# Cardiolipin Biosynthesis CL(i-12:0/a-13:0/i-21:0/i-13:0)[rac] (SMP0542313)

Organism: Bos taurus
Category: Metabolite Pathway / Metabolic
Propagated by homology from SMP0357359

## Summary
Cardiolipin (CL) is an important component of the inner mitochondrial membrane where it constitutes about 20% of the total lipid composition. It is essential for the optimal function of numerous enzymes that are involved in mitochondrial energy metabolism (Wikipedia). Cardiolipin biosynthesis occurs mainly in the mitochondria, but there also exists an alternative synthesis route for CDP-diacylglycerol that takes place in the endoplasmic reticulum. This second route may supplement this pathway. All membrane-localized enzymes are coloured dark green in the image. First, dihydroxyacetone phosphate (or glycerone phosphate) from glycolysis is used by the cytosolic enzyme glycerol-3-phosphate dehydrogenase [NAD(+)] to synthesize sn-glycerol 3-phosphate. Second, the mitochondrial outer membrane enzyme glycerol-3-phosphate acyltransferase esterifies an acyl-group to the sn-1 position of sn-glycerol 3-phosphate to form 1-acyl-sn-glycerol 3-phosphate (lysophosphatidic acid or LPA). Third, the enzyme 1-acyl-sn-glycerol-3-phosphate acyltransferase converts LPA into phosphatidic acid (PA or 1,2-diacyl-sn-glycerol 3-phosphate) by esterifying an acyl-group to the sn-2 position of the glycerol backbone. PA is then transferred to the inner mitochondrial membrane to continue cardiolipin synthesis. Fourth, magnesium-dependent phosphatidate cytidylyltransferase catalyzes the conversion of PA into CDP-diacylglycerol. Fifth, CDP-diacylglycerol--glycerol-3-phosphate 3-phosphatidyltransferase synthesizes phosphatidylglycerophosphate (PGP). Sixth, phosphatidylglycerophosphatase and protein-tyrosine phosphatase dephosphorylates PGP to form phosphatidylglycerol (PG). Last, cardiolipin synthase catalyzes the synthesis of cardiolipin by transferring a phosphatidyl group from a second CDP-diacylglycerol to PG. It requires a divalent metal cation cofactor.

## Proteins
Glycerol-3-phosphate dehydrogenase [NAD(+)], cytoplasmic (GPD1, Q5EA88); Glycerol-3-phosphate dehydrogenase [NAD(+)], cytoplasmic (GPD1, Q2HJE6); Phosphatidate cytidylyltransferase 2 (CDS2, A0JNC1); CDP-diacylglycerol--glycerol-3-phosphate 3-phosphatidyltransferase, mitochondrial (PGS1, Q2KJ28); Glycerol-3-phosphate acyltransferase; 1-Acyl-sn-glycerol-3-phosphate acyltransferase epsilon; Phosphatidylglycerophosphatase and protein-tyrosine phosphatase 1; Cardiolipin synthase

## Genes in the diagram
GPAM, AGPAT4, PTPMT1, CRLS1

## Metabolites
Anteisotridecanoyl-CoA; CDP-DG(i-12:0/a-13:0); CDP-DG(i-21:0/i-13:0); Coenzyme A; Cytidine monophosphate; Cytidine triphosphate; Dihydroxyacetone phosphate; Glycerol 3-phosphate; Hydrogen Ion; Isododecanoyl-CoA; LysoPA(i-12:0/0:0); NAD; NADH; PA(i-12:0/a-13:0); PG(16:0/16:0); PGP(i-12:0/a-13:0); Phosphate; Pyrophosphate; Water

## Reactions among these elements
1. Dihydroxyacetone phosphate + NADH => Glycerol 3-phosphate + NAD; catalysed by Glycerol-3-phosphate dehydrogenase [NAD(+)], cytoplasmic (GPD1)
2. Isododecanoyl-CoA + Glycerol 3-phosphate => Coenzyme A + LysoPA(i-12:0/0:0); catalysed by Glycerol-3-phosphate acyltransferase
3. LysoPA(i-12:0/0:0) + Anteisotridecanoyl-CoA => PA(i-12:0/a-13:0) + Coenzyme A; catalysed by 1-Acyl-sn-glycerol-3-phosphate acyltransferase epsilon
4. Cytidine triphosphate + PA(i-12:0/a-13:0) => Pyrophosphate + CDP-DG(i-12:0/a-13:0); catalysed by Phosphatidate cytidylyltransferase 2
5. CDP-DG(i-12:0/a-13:0) + Glycerol 3-phosphate => PGP(i-12:0/a-13:0) + Cytidine monophosphate; catalysed by CDP-diacylglycerol--glycerol-3-phosphate 3-phosphatidyltransferase, mitochondrial

## References
PMID 16305752, PMID 16276094, PMID 19393038